One subsystem of TBhypo680_SEED_model (celawson87/reverseEcology), a genome-scale metabolic model of an organism or community that the file does not name: 17 reactions and 5 genes.
The model file names no subsystems; reactions are grouped by the subsystem or pathway that their identifiers have in BiGG, VMH, KEGG or MetaCyc, so a group may be only a fragment of its pathway.

- (R)-3-Hydroxyoctanoyl-[acyl-carrier protein] + NADP ⇌ H+ + 3-oxooctanoyl-acp + NADPH in the cytosol_0. (3R)-3-Hydroxyoctanoyl-[acyl-carrier-protein]:NADP+ oxidoreductase (EC 2.3.1.86), encoded by kb|g.261671.CDS.1188 or kb|g.261671.CDS.959.
- HMA + NADP ⇌ H+ + 3-oxotetradecanoyl-acp + NADPH in the cytosol_0. (3R)-3-Hydroxytetradecanoyl-[acyl-carrier-protein]:NADP+ (EC 2.3.1.86), encoded by kb|g.261671.CDS.1188 or kb|g.261671.CDS.959.
- hexadecanoyl-acp + CoA ⇌ Palmitoyl-CoA + ACP in the cytosol_0. hexadecanoyl-ACP:[acyl-carrier-protein] transferase (EC 2.3.1.2), encoded by kb|g.261671.CDS.544.
- ACP + Malonyl-CoA ⇌ Malonyl-acyl-carrierprotein- + CoA in the cytosol_0. malonyl-ACP:[acyl-carrier-protein] transferase (EC 2.3.1.39), encoded by kb|g.261671.CDS.544.
- Butyryl-ACP + H+ + Malonyl-acyl-carrierprotein- → ACP + CO2 + 3-Oxohexanoyl-[acp] in the cytosol_0. butyryl-[acyl-carrier protein]:malonyl-[acyl-carrier-protein] (EC 2.3.1.86), encoded by kb|g.261671.CDS.543 and kb|g.261671.CDS.541.
- NADP + D-3-Hydroxyhexanoyl-[acp] ⇌ H+ + 3-Oxohexanoyl-[acp] + NADPH in the cytosol_0. (3R)-3-Hydroxyhexanoyl-[acyl-carrier-protein]:NADP+ oxidoreductase (EC 2.3.1.86), encoded by kb|g.261671.CDS.1188 or kb|g.261671.CDS.959.
- ACP + Acetyl-CoA ⇌ CoA + Acetyl-ACP in the cytosol_0. acetyl-CoA:[acyl-carrier-protein] S-acetyltransferase (EC 2.3.1.86), encoded by kb|g.261671.CDS.543 and kb|g.261671.CDS.541.
- H+ + Malonyl-acyl-carrierprotein- + Acetyl-ACP → ACP + CO2 + Acetoacetyl-ACP in the cytosol_0. Acyl-[acyl-carrier-protein]:malonyl-[acyl-carrier-protein] (EC 2.3.1.86), encoded by kb|g.261671.CDS.543 and kb|g.261671.CDS.541.
- NADP + (R)-3-Hydroxybutanoyl-[acyl-carrier protein] ⇌ H+ + Acetoacetyl-ACP + NADPH in the cytosol_0. (3R)-3-Hydroxybutanoyl-[acyl-carrier protein]:NADP+ oxidoreductase (EC 2.3.1.86), encoded by kb|g.261671.CDS.1188 or kb|g.261671.CDS.959.
- H+ + Hexanoyl-ACP + Malonyl-acyl-carrierprotein- → ACP + CO2 + 3-oxooctanoyl-acp in the cytosol_0. hexanoyl-[acyl-carrier protein]:malonyl-[acyl-carrier-protein] (EC 2.3.1.86), encoded by kb|g.261671.CDS.543 and kb|g.261671.CDS.541.
- H+ + Malonyl-acyl-carrierprotein- + Dodecanoyl-ACP → ACP + CO2 + 3-oxotetradecanoyl-acp in the cytosol_0. dodecanoyl-[acyl-carrier-protein]:malonyl-[acyl-carrier-protein] (EC 2.3.1.86), encoded by kb|g.261671.CDS.543 and kb|g.261671.CDS.541.
- Decanoyl-ACP + H+ + Malonyl-acyl-carrierprotein- → 3-oxododecanoyl-acp + ACP + CO2 in the cytosol_0. Decanoyl-[acyl-carrier protein]:malonyl-[acyl-carrier-protein] (EC 2.3.1.86), encoded by kb|g.261671.CDS.543 and kb|g.261671.CDS.541.
- NADP + D-3-Hydroxydodecanoyl-[acp] ⇌ 3-oxododecanoyl-acp + H+ + NADPH in the cytosol_0. (3R)-3-Hydroxydodecanoyl-[acyl-carrier-protein]:NADP+ oxidoreductase (EC 2.3.1.86), encoded by kb|g.261671.CDS.1188 or kb|g.261671.CDS.959.
- H+ + Malonyl-acyl-carrierprotein- + Myristoyl-ACP → ACP + 3-oxohexadecanoyl-acp + CO2 in the cytosol_0. Tetradecanoyl-[acyl-carrier protein]:malonyl-[acyl-carrier-protein] (EC 2.3.1.86), encoded by kb|g.261671.CDS.543 and kb|g.261671.CDS.541.
- R-3-hydroxypalmitoyl-acyl-carrierprotein- + NADP ⇌ 3-oxohexadecanoyl-acp + H+ + NADPH in the cytosol_0. (3R)-3-Hydroxypalmitoyl-[acyl-carrier-protein]:NADP+ oxidoreductase (EC 2.3.1.86), encoded by kb|g.261671.CDS.1188 or kb|g.261671.CDS.959.
- H+ + Malonyl-acyl-carrierprotein- + Octanoyl-ACP → ACP + CO2 + 3-oxodecanoyl-acp in the cytosol_0. Octanoyl-[acyl-carrier protein]:malonyl-[acyl-carrier-protein] (EC 2.3.1.86), encoded by kb|g.261671.CDS.543 and kb|g.261671.CDS.541.
- (R)-3-Hydroxydecanoyl-[acyl-carrier protein] + NADP ⇌ H+ + 3-oxodecanoyl-acp + NADPH in the cytosol_0. (3R)-3-Hydroxydecanoyl-[acyl-carrier-protein]:NADP+ oxidoreductase (EC 2.3.1.86), encoded by kb|g.261671.CDS.1188 or kb|g.261671.CDS.959.

Genes: kb|g.261671.CDS.1188, kb|g.261671.CDS.959, kb|g.261671.CDS.543, kb|g.261671.CDS.541, kb|g.261671.CDS.544

Subsystem: Fatty acid biosynthesis